Taurine and hypotaurine metabolism in Escherichia coli 3 3884
Subsystem of AGORA2 Escherichia coli 3 3884, a genome-scale metabolic model of Escherichia coli 3 3884, version 2.01. It holds 3 reactions and 8 genes.

1. 3-Sulfoalanine Carboxy-Lyase (LCYSTCBOXL), EC 4.1.1.15, 4.1.1.29
   L-cysteate(1-) + H+ -> CO2 + Taurine  (cytosol)
   Genes: WP_000978647.1 or WP_001295380.1
   Rhea 25224; KEGG R01682; MetaNetX MNXR101032

2. L-arginine:taurine amidinotransferase (TAUAT)
   L-arginine + Taurine <-> Ornithine + Taurocyamine  (cytosol)
   Genes: EC33884_RS08960 or EC33884_RS22475 or EC33884_RS19075 or EC33884_RS24840 or WP_000130182.1

3. Hypotaurine:NAD+ Oxidoreductase (r0381)
   H2O + Hypotaurine + NAD+ <-> H+ + NADH + Taurine  (cytosol)
   Genes: WP_000160825.1
   MetaNetX MNXR105333